One subsystem of AGORA 1.03 Coprobacillus sp. 29_1, a genome-scale metabolic model of Coprobacillus sp. 29_1: 14 reactions and 29 genes.

1. Hexosaminidase, EC 3.2.1.52
   N,N-diacetylchitobiose + H2O ⇌ 2 N-acetyl-D-glucosamine  (cytosol)
   Genes: 469596.3.peg.3128

2. UDP-N-Acetylglucosamine Diphosphorylase, EC 2.7.7.23
   N-Acetyl-D-glucosamine 1-phosphate + H+ + UTP → Diphosphate + UDP-N-acetyl-alpha-D-glucosamine(2-)  (cytosol)
   Genes: 469596.3.peg.1858

3. UDP-N-acetylglucosamine 2-epimerase, EC 5.1.3.14
   UDP-N-acetyl-alpha-D-glucosamine(2-) ⇌ UDP-N-acetyl-D-mannosamine  (cytosol)
   Genes: 469596.3.peg.1148 or 469596.3.peg.1182

4. UDP-N-acetyl-D-glucosamine 2-epimerase (Hydrolysis), EC 3.2.1.183, 5.1.3.14, 5.1.3.7
   H2O + UDP-N-acetyl-alpha-D-glucosamine(2-) ⇌ N-acetyl-D-mannosamine + H+ + UDP  (cytosol)
   Genes: 469596.3.peg.1148 or 469596.3.peg.1182

5. N-acetylneuraminate synthase
   N-acetyl-D-mannosamine + H2O + Phosphoenolpyruvate → N-acetylneuraminate + phosphate  (cytosol)
   Genes: 469596.3.peg.1155

6. CMP Sialic Acid Synthase
   N-acetylneuraminate + CTP → CMP-N-acetyl-beta-neuraminate(2-) + Diphosphate  (cytosol)
   Genes: 469596.3.peg.1150 or 469596.3.peg.481

7. N-Acetyl-D-Mannosamine Kinase, EC 2.7.1.60
   N-acetyl-D-mannosamine + ATP → N-acetyl-D-mannosamine 6-phosphate(2-) + ADP + H+  (cytosol)
   Genes: 469596.3.peg.1614 or 469596.3.peg.1737 or 469596.3.peg.212 or 469596.3.peg.2978

8. N-acetylmannosamine 6-phosphate epimerase, EC 5.1.3.9
   N-acetyl-D-mannosamine 6-phosphate(2-) ⇌ N-acetyl-D-glucosamine 6-phosphate(2-)  (cytosol)
   Genes: 469596.3.peg.476

9. N-Acetylglucosamine-6-Phosphate Deacetylase, EC 3.5.1.25
   N-acetyl-D-glucosamine 6-phosphate(2-) + H2O → acetate + D-Glucosamine 6-phosphate  (cytosol)
   Genes: (469596.3.peg.1355 and 469596.3.peg.1361) or (469596.3.peg.2040 and 469596.3.peg.2663)

10. Glucosamine-6-Phosphate Deaminase, EC 3.5.99.6
   D-Glucosamine 6-phosphate + H2O → D-Fructose 6-phosphate + Ammonium  (cytosol)
   Genes: 469596.3.peg.2041 or 469596.3.peg.3024 or 469596.3.peg.3096 or 469596.3.peg.3832

11. Glutamine-Fructose-6-Phosphate Transaminase, EC 2.6.1.16
   D-Fructose 6-phosphate + L-glutamine → D-Glucosamine 6-phosphate + L-glutamate(1-)  (cytosol)
   Genes: 469596.3.peg.359 or 469596.3.peg.543

12. UDP-N-Acetylglucosamine 4-Epimerase, EC 5.1.3.2, 5.1.3.7
   UDP-N-acetyl-alpha-D-glucosamine(2-) ⇌ UDP-N-acetyl-D-galactosamine(2-)  (cytosol)
   Genes: (469596.3.peg.1142 and 469596.3.peg.1146) or (469596.3.peg.1193 and 469596.3.peg.1194) or 469596.3.peg.584

13. UDP-N-acetylglucosamine 1-carboxyvinyltransferase (EC 2.5.1.7)
   Phosphoenolpyruvate + UDP-N-acetyl-alpha-D-glucosamine(2-) ⇌ phosphate + UDP-N-acetyl-3-O-(1-carboxyvinyl)-D-glucosamine  (cytosol)
   Genes: 469596.3.peg.551

14. UDPgalactopyranose mutase, EC 5.4.99.9
   UDP-D-galactose(2-) → UDP-D-galacto-1,4-furanose  (cytosol)
   Genes: 469596.3.peg.1671

Genes: 469596.3.peg.1155, 469596.3.peg.1355, 469596.3.peg.1361, 469596.3.peg.2040, 469596.3.peg.2663, 469596.3.peg.3128, 469596.3.peg.476, 469596.3.peg.1614, 469596.3.peg.1737, 469596.3.peg.212, 469596.3.peg.2978, 469596.3.peg.1150, 469596.3.peg.481, 469596.3.peg.2041, 469596.3.peg.3024, 469596.3.peg.3096, 469596.3.peg.3832, 469596.3.peg.359, 469596.3.peg.543, 469596.3.peg.1148, 469596.3.peg.1182, 469596.3.peg.1142, 469596.3.peg.1146, 469596.3.peg.1193, 469596.3.peg.1194, 469596.3.peg.584, 469596.3.peg.551, 469596.3.peg.1858, 469596.3.peg.1671

Subsystem: Aminosugar metabolism